bin_43_metaspades (gzampieri/coco_paper): Reactions with no subsystem
Organism: an organism or community that the file does not name
13 reactions and 12 genes.

reaction | equation | compartment | EC | gene rule | PMID
Alcohol dehydrogenase (ethanol, NADP) | Acetaldehyde + H+ + NADPH => Ethanol + NADP+ | cytosol | 1.1.1.71 | bin_43_metaspades__3_123 | -
Arsenate reductase (thioredoxin) | Arsenate + Reduced thioredoxin => Arsenite + H2O + Oxidized thioredoxin | cytosol | 1.20.4.4 | bin_43_metaspades__2_333 | -
CYSS2 | O-Acetyl-L-serine + Thiosulfate => Acetate + S-Sulfo-L-cysteine | cytosol | 2.5.1.47 | bin_43_metaspades__3_3 | -
SCYSSL | 2 Reduced glutathione + S-Sulfo-L-cysteine <=> L-Cysteine + Oxidized glutathione + H+ + Sulfite | cytosol | - | - | -
Biomass reaction | 0.000215957 10-Formyltetrahydrofolate + 0.497466 L-Alanine + 0.000215957 S-Adenosyl-L-methionine + 0.286451 L-Arginine + 0.233442 L-Asparagine + 0.233442 L-Aspartate + 52.4155 ATP + 0.00504062 Calcium + 0.00504062 Chloride + 0.000557809 CoA + 9.68419e-05 Co2+ + 0.129292 CTP + 0.000686609 Cu2+ + 0.0886878 L-Cysteine + 0.0253397 DATP + 0.0261638 DCTP + 0.0261638 DGTP + 0.0253397 DTTP + 0.000215957 FAD + 0.00650293 Fe2+ + 0.00756142 Fe3+ + 0.254849 L-Glutamine + 0.254849 L-Glutamate + 0.59329 Glycine + 0.208303 GTP + 47.0666 H2O + 0.0917461 L-Histidine + 0.281354 L-Isoleucine + 0.189029 Potassium + 0.436303 L-Leucine + 0.332324 L-Lysine + 0.148832 L-Methionine + 0.00840103 Magnesium + 0.000215957 5,10-Methylenetetrahydrofolate + 0.000669178 Mn2+ + 9.68419e-05 Menaquinol 8 + 0.00177318 NAD+ + 0.000432883 NADP+ + 0.179414 L-Phenylalanine + 0.214074 L-Proline + 0.000215957 Pyridoxal 5'-phosphate + 0.000215957 Riboflavin + 0.208977 L-Serine + 0.004201 Sulfate + 0.000215957 5,6,7,8-Tetrahydrofolate + 0.000215957 Thiamine diphosphate + 0.245675 L-Threonine + 0.0550478 L-Tryptophan + 0.133541 L-Tyrosine + 0.0968419 Undecaprenyl-diphospho-N-acetylmuramoyl-(N-acetylglucosamine)-L-ala-D-glu-meso-2,6-diaminopimeloyl-D-ala-D-ala + 0.139553 UTP + 0.409798 L-Valine + 0.000330231 Zinc => 52.2462 ADP + 52.2462 H+ + 52.242 Phosphate + 0.749462 Diphosphate | cytosol | - | - | -
3 hydroxyacyl CoA dehydratase  3 hydroxydodecanoyl CoA | (S)-3-Hydroxydodecanoyl-CoA <=> H2O + Trans Dodec 2 enoyl CoA | cytosol | - | - | -
Flavodoxin reductase (NADPH) | H+ + NADPH + Flavodoxin (oxidized) - obsolete => NADP+ + Flavodoxin (reduced) - obsolete | cytosol | 1.19.1.1, 1.19.1. | bin_43_metaspades__1_186 or bin_43_metaspades__1_536 or bin_43_metaspades__4_87 | -
Glutaredoxin reductase | Glutaredoxin (oxidized) + 2 Reduced glutathione => Glutaredoxin (reduced) + Oxidized glutathione | cytosol | 1.8.4.2 | bin_43_metaspades__1_109 or bin_43_metaspades__1_28 | -
3 hydroxyacyl CoA dehydrogenase  acetoacetyl CoA | Acetoacetyl-CoA + H+ + NADH <=> NAD+ + S 3 Hydroxybutyryl CoA | cytosol | - | bin_43_metaspades__1_61 or bin_43_metaspades__2_772 | -
3 hydroxyacyl CoA dehydratase  3 hydroxybutanoyl CoA | S 3 Hydroxybutyryl CoA <=> Crotonoyl-CoA + H2O | cytosol | - | - | -
3-ketoacyl-CoA thiolase | 3-Oxohexanoyl-CoA + CoA => Acetyl-CoA + Butanoyl-CoA | cytosol | 2.3.1.9 | bin_43_metaspades__2_29 | -
Hydroxymethylglutaryl CoA synthase (ir) | Acetoacetyl-CoA + Acetyl-CoA + H2O => CoA + H+ + Hydroxymethylglutaryl CoA C27H39N7O20P3S | cytosol | 2.3.3.10 | - | -
Phosphoglycerate mutase | 3-Phospho-D-glycerate <=> D-Glycerate 2-phosphate | cytosol | 5.4.2.12 | bin_43_metaspades__1_118 | -